A KEGG organism pathway
Organism: Bacillus paranthracis (Prokaryotes > Bacteria > Bacilli > Bacillus)
Genes are placed on KEGG's reference pathway by orthology. The organism may not use every step.
Only part of this genome's gene assignments is listed here. (part 1 of 2)

Reaction sequence 1:
Step 1: Pyruvate <=> (S)-2-Acetolactate. (S)-2-Acetolactate + CO2 <=> 2 Pyruvate (R00226, EC 2.2.1.6). Catalysed by acetolactate synthase I/III small subunit: NLJ82_09230.
Step 2: (S)-2-Acetolactate <=> 3-Hydroxy-3-methyl-2-oxobutanoic acid (R05071, EC 1.1.1.86). Catalysed by ketol-acid reductoisomerase: ilvC (NLJ82_07270), ilvC (NLJ82_09235).
Step 3: 3-Hydroxy-3-methyl-2-oxobutanoic acid <=> (R)-2,3-Dihydroxy-3-methylbutanoate. (R)-2,3-Dihydroxy-3-methylbutanoate + NADP+ <=> 3-Hydroxy-3-methyl-2-oxobutanoic acid + NADPH + H+ (R04440, EC 1.1.1.86). Catalysed by ketol-acid reductoisomerase: ilvC.
Alternative to steps 2-3: (S)-2-Acetolactate => (R)-2,3-Dihydroxy-3-methylbutanoate. (R)-2,3-Dihydroxy-3-methylbutanoate + NADP+ <=> (S)-2-Acetolactate + NADPH + H+ (R04439, EC 1.1.1.86). Catalysed by ketol-acid reductoisomerase: ilvC.
Step 4: (R)-2,3-Dihydroxy-3-methylbutanoate <=> 3-Methyl-2-oxobutanoic acid. (R)-2,3-Dihydroxy-3-methylbutanoate <=> 3-Methyl-2-oxobutanoic acid + H2O (R04441, EC 4.2.1.9). Catalysed by dihydroxy-acid dehydratase: ilvD (NLJ82_09240).
Step 5: 3-Methyl-2-oxobutanoic acid <=> L-Valine. L-Valine + 2-Oxoglutarate <=> 3-Methyl-2-oxobutanoic acid + L-Glutamate (R01214, EC 2.6.1.42). Catalysed by branched-chain amino acid aminotransferase: ilvE (NLJ82_07255), ilvE (NLJ82_09220).
Step 6: New starting compound: 2-Oxobutanoate <=> (S)-2-Aceto-2-hydroxybutanoate. Pyruvate + 2-Oxobutanoate <=> (S)-2-Aceto-2-hydroxybutanoate + CO2 (R08648, EC 2.2.1.6). Catalysed by acetolactate synthase I/III small subunit: NLJ82_09230.
Step 7: (S)-2-Aceto-2-hydroxybutanoate <=> (R)-3-Hydroxy-3-methyl-2-oxopentanoate (R05069, EC 1.1.1.86). Catalysed by ketol-acid reductoisomerase: ilvC.
Step 8: (R)-3-Hydroxy-3-methyl-2-oxopentanoate <=> (R)-2,3-Dihydroxy-3-methylpentanoate. (R)-2,3-Dihydroxy-3-methylpentanoate + NADP+ <=> (R)-3-Hydroxy-3-methyl-2-oxopentanoate + NADPH + H+ (R05068, EC 1.1.1.86). Catalysed by ketol-acid reductoisomerase: ilvC.
Step 9: (R)-2,3-Dihydroxy-3-methylpentanoate <=> (S)-3-Methyl-2-oxopentanoic acid. (R)-2,3-Dihydroxy-3-methylpentanoate <=> (S)-3-Methyl-2-oxopentanoic acid + H2O (R05070, EC 4.2.1.9). Catalysed by dihydroxy-acid dehydratase: ilvD.
Step 10: (S)-3-Methyl-2-oxopentanoic acid <=> L-Isoleucine. L-Isoleucine + 2-Oxoglutarate <=> (S)-3-Methyl-2-oxopentanoic acid + L-Glutamate (R02199, EC 2.6.1.42). Catalysed by branched-chain amino acid aminotransferase: ilvE.

Reaction sequence 2:
Step 1: GTP <=> 2,5-Diamino-6-(5-phospho-D-ribosylamino)pyrimidin-4(3H)-one. GTP + 4 H2O <=> Formate + 2,5-Diamino-6-(5-phospho-D-ribosylamino)pyrimidin-4(3H)-one + 2 Orthophosphate (R00425, EC 3.5.4.25). Catalysed by 3,4-dihydroxy 2-butanone 4-phosphate synthase / GTP cyclohydrolase II: ribBA (NLJ82_20005).
Step 2: 2,5-Diamino-6-(5-phospho-D-ribosylamino)pyrimidin-4(3H)-one <=> 5-Amino-6-(5'-phosphoribosylamino)uracil. 2,5-Diamino-6-(5-phospho-D-ribosylamino)pyrimidin-4(3H)-one + H2O <=> 5-Amino-6-(5'-phosphoribosylamino)uracil + Ammonia (R03459, EC 3.5.4.26). Catalysed by diaminohydroxyphosphoribosylaminopyrimidine deaminase / 5-amino-6-(5-phosphoribosylamino)uracil reductase: ribD (NLJ82_19995).
Step 3: 5-Amino-6-(5'-phosphoribosylamino)uracil <=> 5-Amino-6-(5'-phospho-D-ribitylamino)uracil. 5-Amino-6-(5'-phospho-D-ribitylamino)uracil + NADP+ <=> 5-Amino-6-(5'-phosphoribosylamino)uracil + NADPH + H+ (R03458, EC 1.1.1.193). Catalysed by diaminohydroxyphosphoribosylaminopyrimidine deaminase / 5-amino-6-(5-phosphoribosylamino)uracil reductase: ribD.
Step 4: 5-Amino-6-(5'-phospho-D-ribitylamino)uracil <=> 5-Amino-6-(1-D-ribitylamino)uracil. 5-Amino-6-(5'-phospho-D-ribitylamino)uracil + H2O <=> 5-Amino-6-(1-D-ribitylamino)uracil + Orthophosphate (R07280, EC 3.1.3.104). Catalysed by 5-amino-6-(5-phospho-D-ribitylamino)uracil phosphatase: NLJ82_06090.
Step 5: New starting compound: D-Ribulose 5-phosphate <=> L-3,4-Dihydroxybutan-2-one 4-phosphate. D-Ribulose 5-phosphate <=> L-3,4-Dihydroxybutan-2-one 4-phosphate + Formate (R07281, EC 4.1.99.12). Catalysed by 3,4-dihydroxy 2-butanone 4-phosphate synthase / GTP cyclohydrolase II: ribBA.
Step 6: 5-Amino-6-(1-D-ribitylamino)uracil + L-3,4-Dihydroxybutan-2-one 4-phosphate <=> 6,7-Dimethyl-8-(D-ribityl)lumazine. 5-Amino-6-(1-D-ribitylamino)uracil + L-3,4-Dihydroxybutan-2-one 4-phosphate <=> 6,7-Dimethyl-8-(D-ribityl)lumazine + 2 H2O + Orthophosphate (R04457, EC 2.5.1.78). Catalysed by 6,7-dimethyl-8-ribityllumazine synthase: ribH (NLJ82_20010).
Step 7: 6,7-Dimethyl-8-(D-ribityl)lumazine <=> Riboflavin. 2 6,7-Dimethyl-8-(D-ribityl)lumazine <=> Riboflavin + 5-Amino-6-(1-D-ribitylamino)uracil (R00066, EC 2.5.1.9). Catalysed by riboflavin synthase: ribE (NLJ82_20000).
Step 8: Riboflavin <=> FMN. ATP + Riboflavin <=> ADP + FMN (R00549, EC 2.7.1.26). Catalysed by riboflavin kinase / FMN adenylyltransferase: ribF (NLJ82_18435).
Step 9: FMN <=> FAD. ATP + FMN <=> Diphosphate + FAD (R00161, EC 2.7.7.2). Catalysed by riboflavin kinase / FMN adenylyltransferase: ribF.

Reaction sequence 3 (genes listed for only part of it):
Step 1: 5-Phospho-alpha-D-ribose 1-diphosphate <=> 1-(5-Phospho-D-ribosyl)-ATP. 1-(5-Phospho-D-ribosyl)-ATP + Diphosphate <=> ATP + 5-Phospho-alpha-D-ribose 1-diphosphate (R01071, EC 2.4.2.17). Catalysed by ATP phosphoribosyltransferase: hisG (NLJ82_07300); ATP phosphoribosyltransferase regulatory subunit: hisZ (NLJ82_07295).
Step 2: 1-(5-Phospho-D-ribosyl)-ATP <=> Phosphoribosyl-AMP. 1-(5-Phospho-D-ribosyl)-ATP + H2O <=> Phosphoribosyl-AMP + Diphosphate (R04035, EC 3.6.1.31). Catalysed by phosphoribosyl-ATP pyrophosphohydrolase: hisE (NLJ82_07335).
Step 3: Phosphoribosyl-AMP <=> 5-(5-Phospho-D-ribosylaminoformimino)-1-(5-phosphoribosyl)-imidazole-4-carboxamide. Phosphoribosyl-AMP + H2O <=> 5-(5-Phospho-D-ribosylaminoformimino)-1-(5-phosphoribosyl)-imidazole-4-carboxamide (R04037, EC 3.5.4.19). Catalysed by phosphoribosyl-AMP cyclohydrolase: hisI (NLJ82_07330).
Step 4: 5-(5-Phospho-D-ribosylaminoformimino)-1-(5-phosphoribosyl)-imidazole-4-carboxamide <=> N-(5'-Phospho-D-1'-ribulosylformimino)-5-amino-1-(5''-phospho-D-ribosyl)-4-imidazolecarboxamide (R04640, EC 5.3.1.16). Catalysed by phosphoribosylformimino-5-aminoimidazole carboxamide ribotide isomerase: hisA (NLJ82_07320).
Step 5: N-(5'-Phospho-D-1'-ribulosylformimino)-5-amino-1-(5''-phospho-D-ribosyl)-4-imidazolecarboxamide <=> D-erythro-1-(Imidazol-4-yl)glycerol 3-phosphate. N-(5'-Phospho-D-1'-ribulosylformimino)-5-amino-1-(5''-phospho-D-ribosyl)-4-imidazolecarboxamide + L-Glutamine <=> D-erythro-1-(Imidazol-4-yl)glycerol 3-phosphate + 1-(5'-Phosphoribosyl)-5-amino-4-imidazolecarboxamide + L-Glutamate (R04558, EC 4.3.2.10). Catalysed by imidazole glycerol-phosphate synthase subunit HisF: hisF (NLJ82_07325); imidazole glycerol-phosphate synthase subunit HisH: hisH (NLJ82_07315).
Step 6: D-erythro-1-(Imidazol-4-yl)glycerol 3-phosphate <=> 3-(Imidazol-4-yl)-2-oxopropyl phosphate. D-erythro-1-(Imidazol-4-yl)glycerol 3-phosphate <=> 3-(Imidazol-4-yl)-2-oxopropyl phosphate + H2O (R03457, EC 4.2.1.19). Catalysed by imidazoleglycerol-phosphate dehydratase: hisB (NLJ82_07310).
Step 7: 3-(Imidazol-4-yl)-2-oxopropyl phosphate <=> L-Histidinol phosphate. L-Histidinol phosphate + 2-Oxoglutarate <=> 3-(Imidazol-4-yl)-2-oxopropyl phosphate + L-Glutamate (R03243, EC 2.6.1.9). Catalysed by histidinol-phosphate aminotransferase: hisC (NLJ82_07860), hisC (NLJ82_13905).
Step 8: L-Histidinol phosphate <=> L-Histidinol. Reaction R03013.
Step 9: L-Histidinol <=> L-Histidinal. L-Histidinol + NAD+ <=> L-Histidinal + NADH + H+ (R03012, EC 1.1.1.23). Catalysed by histidinol dehydrogenase: hisD (NLJ82_07305).
Step 10: L-Histidinal <=> L-Histidine. L-Histidinal + H2O + NAD+ <=> L-Histidine + NADH + H+ (R01163, EC 1.1.1.23). Catalysed by histidinol dehydrogenase: hisD.

Reaction sequence 4:
Step 1: L-Aspartate <=> 4-Phospho-L-aspartate. ATP + L-Aspartate <=> ADP + 4-Phospho-L-aspartate (R00480, EC 2.7.2.4). Catalysed by aspartate kinase: NLJ82_09060, dapG (NLJ82_18285).
Step 2: 4-Phospho-L-aspartate <=> L-Aspartate 4-semialdehyde. L-Aspartate 4-semialdehyde + Orthophosphate + NADP+ <=> 4-Phospho-L-aspartate + NADPH + H+ (R02291, EC 1.2.1.11). Catalysed by aspartate-semialdehyde dehydrogenase: NLJ82_11705, asd (NLJ82_18290).
Step 3: L-Aspartate 4-semialdehyde <=> (2S,4S)-4-Hydroxy-2,3,4,5-tetrahydrodipicolinate. L-Aspartate 4-semialdehyde + Pyruvate <=> (2S,4S)-4-Hydroxy-2,3,4,5-tetrahydrodipicolinate + H2O (R10147, EC 4.3.3.7). Catalysed by 4-hydroxy-tetrahydrodipicolinate synthase: dapA (NLJ82_13325), dapA (NLJ82_18280).
Step 4: (2S,4S)-4-Hydroxy-2,3,4,5-tetrahydrodipicolinate <=> 2,3,4,5-Tetrahydrodipicolinate. 2,3,4,5-Tetrahydrodipicolinate + NAD+ + H2O <=> (2S,4S)-4-Hydroxy-2,3,4,5-tetrahydrodipicolinate + NADH + H+ (R04198, EC 1.17.1.8). Catalysed by 4-hydroxy-tetrahydrodipicolinate reductase: dapB (NLJ82_07935). Alternatively: 2,3,4,5-Tetrahydrodipicolinate + NADP+ + H2O <=> (2S,4S)-4-Hydroxy-2,3,4,5-tetrahydrodipicolinate + NADPH + H+ (R04199, EC 1.17.1.8). Catalysed by 4-hydroxy-tetrahydrodipicolinate reductase: dapB.
Step 5: 2,3,4,5-Tetrahydrodipicolinate <=> LL-2,6-Diaminoheptanedioate. LL-2,6-Diaminoheptanedioate + 2-Oxoglutarate <=> 2,3,4,5-Tetrahydrodipicolinate + L-Glutamate + H2O (R07613, EC 2.6.1.83). Catalysed by LL-diaminopimelate aminotransferase: NLJ82_13645.
Step 6: LL-2,6-Diaminoheptanedioate <=> meso-2,6-Diaminoheptanedioate (R02735, EC 5.1.1.7). Catalysed by diaminopimelate epimerase: dapF (NLJ82_24245).
Step 7: meso-2,6-Diaminoheptanedioate <=> L-Lysine. meso-2,6-Diaminoheptanedioate <=> L-Lysine + CO2 (R00451, EC 4.1.1.20). Catalysed by diaminopimelate decarboxylase: lysA (NLJ82_07370).

Reaction sequence 5 (genes listed for only part of it):
Step 1: D-Glyceraldehyde 3-phosphate + Pyruvate <=> 1-Deoxy-D-xylulose 5-phosphate. Pyruvate + D-Glyceraldehyde 3-phosphate <=> 1-Deoxy-D-xylulose 5-phosphate + CO2 (R05636, EC 2.2.1.7). Catalysed by 1-deoxy-D-xylulose-5-phosphate synthase: dxs (NLJ82_20310).
Step 2: 1-Deoxy-D-xylulose 5-phosphate <=> 2-C-Methyl-D-erythritol 4-phosphate. 2-C-Methyl-D-erythritol 4-phosphate + NADP+ <=> 1-Deoxy-D-xylulose 5-phosphate + NADPH + H+ (R05688, EC 1.1.1.267). Catalysed by 1-deoxy-D-xylulose-5-phosphate reductoisomerase: dxr (NLJ82_18495).
Step 3: 2-C-Methyl-D-erythritol 4-phosphate <=> 4-(Cytidine 5'-diphospho)-2-C-methyl-D-erythritol. 2-C-Methyl-D-erythritol 4-phosphate + CTP <=> 4-(Cytidine 5'-diphospho)-2-C-methyl-D-erythritol + Diphosphate (R05633, EC 2.7.7.60). Catalysed by 2-C-methyl-D-erythritol 4-phosphate cytidylyltransferase: ispD (NLJ82_00545).
Step 4: 4-(Cytidine 5'-diphospho)-2-C-methyl-D-erythritol <=> 2-Phospho-4-(cytidine 5'-diphospho)-2-C-methyl-D-erythritol. 4-(Cytidine 5'-diphospho)-2-C-methyl-D-erythritol + ATP <=> 2-Phospho-4-(cytidine 5'-diphospho)-2-C-methyl-D-erythritol + ADP (R05634, EC 2.7.1.148). Catalysed by 4-diphosphocytidyl-2-C-methyl-D-erythritol kinase: ispE (NLJ82_00260).
Step 5: 2-Phospho-4-(cytidine 5'-diphospho)-2-C-methyl-D-erythritol <=> 2-C-Methyl-D-erythritol 2,4-cyclodiphosphate. 2-Phospho-4-(cytidine 5'-diphospho)-2-C-methyl-D-erythritol <=> 2-C-Methyl-D-erythritol 2,4-cyclodiphosphate + CMP (R05637, EC 4.6.1.12). Catalysed by 2-C-methyl-D-erythritol 2,4-cyclodiphosphate synthase: ispF (NLJ82_00550).
Step 6: 2-C-Methyl-D-erythritol 2,4-cyclodiphosphate <=> 1-Hydroxy-2-methyl-2-butenyl 4-diphosphate. 2-C-Methyl-D-erythritol 2,4-cyclodiphosphate + 2 Reduced ferredoxin <=> 1-Hydroxy-2-methyl-2-butenyl 4-diphosphate + H2O + 2 Oxidized ferredoxin (R08689, EC 1.17.7.1). Catalysed by (E)-4-hydroxy-3-methylbut-2-enyl-diphosphate synthase: ispG (NLJ82_20810). Alternatively: 1-Hydroxy-2-methyl-2-butenyl 4-diphosphate + H2O + Oxidized flavodoxin <=> 2-C-Methyl-D-erythritol 2,4-cyclodiphosphate + Reduced flavodoxin (R10859, EC 1.17.7.3). Catalysed by (E)-4-hydroxy-3-methylbut-2-enyl-diphosphate synthase: ispG.
Step 7: 1-Hydroxy-2-methyl-2-butenyl 4-diphosphate <=> Isopentenyl diphosphate. 1-Hydroxy-2-methyl-2-butenyl 4-diphosphate + 2 Reduced ferredoxin + 2 H+ <=> Isopentenyl diphosphate + 2 Oxidized ferredoxin + H2O (R05884, EC 1.17.7.4). Catalysed by 4-hydroxy-3-methylbut-2-en-1-yl diphosphate reductase: ispH (NLJ82_20855).
Step 8: Isopentenyl diphosphate <=> Dimethylallyl diphosphate. Reaction R01123.

Reaction sequence 6 (genes listed for only part of it):
Step 1: Chorismate <=> Isochorismate (R01717, EC 5.4.4.2). Catalysed by isochorismate synthase: dhbC (NLJ82_11400).
Step 2: Isochorismate <=> 2-Succinyl-5-enolpyruvyl-6-hydroxy-3-cyclohexene-1-carboxylate. Isochorismate + 2-Oxoglutarate <=> 2-Succinyl-5-enolpyruvyl-6-hydroxy-3-cyclohexene-1-carboxylate + CO2 (R08165, EC 2.2.1.9). Catalysed by 2-succinyl-5-enolpyruvyl-6-hydroxy-3-cyclohexene-1-carboxylate synthase: menD (NLJ82_23850).
Step 3: 2-Succinyl-5-enolpyruvyl-6-hydroxy-3-cyclohexene-1-carboxylate <=> (1R,6R)-6-Hydroxy-2-succinylcyclohexa-2,4-diene-1-carboxylate. 2-Succinyl-5-enolpyruvyl-6-hydroxy-3-cyclohexene-1-carboxylate <=> (1R,6R)-6-Hydroxy-2-succinylcyclohexa-2,4-diene-1-carboxylate + Pyruvate (R08166, EC 4.2.99.20). Catalysed by 2-succinyl-6-hydroxy-2,4-cyclohexadiene-1-carboxylate synthase: menH (NLJ82_23845).
Step 4: (1R,6R)-6-Hydroxy-2-succinylcyclohexa-2,4-diene-1-carboxylate <=> 2-Succinylbenzoate. 2-Succinylbenzoate + H2O <=> (1R,6R)-6-Hydroxy-2-succinylcyclohexa-2,4-diene-1-carboxylate (R04031, EC 4.2.1.113). Catalysed by o-succinylbenzoate synthase: menC (NLJ82_23830).
Step 5: 2-Succinylbenzoate <=> 2-Succinylbenzoyl-CoA. Reaction R04030.
Step 6: 2-Succinylbenzoyl-CoA <=> 1,4-Dihydroxy-2-naphthoyl-CoA. 2-Succinylbenzoyl-CoA <=> 1,4-Dihydroxy-2-naphthoyl-CoA + H2O (R07263, EC 4.1.3.36). Catalysed by naphthoate synthase: menB (NLJ82_23840).
Step 7: 1,4-Dihydroxy-2-naphthoyl-CoA <=> 1,4-Dihydroxy-2-naphthoate. 1,4-Dihydroxy-2-naphthoyl-CoA + H2O <=> 1,4-Dihydroxy-2-naphthoate + CoA (R07262, EC 3.1.2.28). Catalysed by 1,4-dihydroxy-2-naphthoyl-CoA hydrolase: NLJ82_24150.
Step 8: 1,4-Dihydroxy-2-naphthoate + all-trans-Polyprenyl diphosphate <=> Demethylmenaquinol. Reaction R10757.
Step 9: Demethylmenaquinol <=> Menaquinol. Demethylmenaquinol + S-Adenosyl-L-methionine <=> Menaquinol + S-Adenosyl-L-homocysteine (R09736, EC 2.1.1.163). Catalysed by demethylmenaquinone methyltransferase / 2-methoxy-6-polyprenyl-1,4-benzoquinol methylase: menG (NLJ82_07835).

Reaction sequence 7 (genes listed for only part of it):
Step 1: Phosphoenolpyruvate + D-Erythrose 4-phosphate <=> 2-Dehydro-3-deoxy-D-arabino-heptonate 7-phosphate. Reaction R01826.
Step 2: 2-Dehydro-3-deoxy-D-arabino-heptonate 7-phosphate <=> 3-Dehydroquinate. 2-Dehydro-3-deoxy-D-arabino-heptonate 7-phosphate <=> 3-Dehydroquinate + Orthophosphate (R03083, EC 4.2.3.4). Catalysed by 3-dehydroquinate synthase: aroB (NLJ82_07855).
Step 3: 3-Dehydroquinate <=> 3-Dehydroshikimate. 3-Dehydroquinate <=> 3-Dehydroshikimate + H2O (R03084, EC 4.2.1.10). Catalysed by 3-dehydroquinate dehydratase II: aroQ (NLJ82_20425).
Step 4: 3-Dehydroshikimate <=> Shikimate. Shikimate + NADP+ <=> 3-Dehydroshikimate + NADPH + H+ (R02413, EC 1.1.1.25). Catalysed by shikimate dehydrogenase: aroE (NLJ82_21075).
Step 5: Shikimate <=> Shikimate 3-phosphate. ATP + Shikimate <=> ADP + Shikimate 3-phosphate (R02412, EC 2.7.1.71). Catalysed by shikimate kinase: aroK (NLJ82_20590).
Step 6: Shikimate 3-phosphate <=> 5-O-(1-Carboxyvinyl)-3-phosphoshikimate. Phosphoenolpyruvate + Shikimate 3-phosphate <=> Orthophosphate + 5-O-(1-Carboxyvinyl)-3-phosphoshikimate (R03460, EC 2.5.1.19). Catalysed by 3-phosphoshikimate 1-carboxyvinyltransferase: aroA (NLJ82_13895).
Step 7: 5-O-(1-Carboxyvinyl)-3-phosphoshikimate <=> Chorismate. 5-O-(1-Carboxyvinyl)-3-phosphoshikimate <=> Chorismate + Orthophosphate (R01714, EC 4.2.3.5). Catalysed by chorismate synthase: aroC (NLJ82_07850), aroC (NLJ82_13910).

Reaction sequence 8:
Step 1: Chorismate <=> Anthranilate. Chorismate + Ammonia <=> Anthranilate + Pyruvate + H2O (R00985, EC 4.1.3.27). Catalysed by anthranilate synthase component I: trpE (NLJ82_06415). Alternatively: Chorismate + L-Glutamine <=> Anthranilate + Pyruvate + L-Glutamate (R00986, EC 4.1.3.27). Catalysed by anthranilate synthase component I: trpE.
Step 2: Anthranilate <=> N-(5-Phospho-D-ribosyl)anthranilate. N-(5-Phospho-D-ribosyl)anthranilate + Diphosphate <=> Anthranilate + 5-Phospho-alpha-D-ribose 1-diphosphate (R01073, EC 2.4.2.18). Catalysed by anthranilate phosphoribosyltransferase: trpD (NLJ82_06425).
Step 3: N-(5-Phospho-D-ribosyl)anthranilate <=> 1-(2-Carboxyphenylamino)-1-deoxy-D-ribulose 5-phosphate (R03509, EC 5.3.1.24). Catalysed by phosphoribosylanthranilate isomerase: trpF (NLJ82_06435).
Step 4: 1-(2-Carboxyphenylamino)-1-deoxy-D-ribulose 5-phosphate <=> Indoleglycerol phosphate. 1-(2-Carboxyphenylamino)-1-deoxy-D-ribulose 5-phosphate <=> Indoleglycerol phosphate + CO2 + H2O (R03508, EC 4.1.1.48). Catalysed by indole-3-glycerol phosphate synthase: trpC (NLJ82_06430).
Step 5: Indoleglycerol phosphate <=> L-Tryptophan. L-Serine + Indoleglycerol phosphate <=> L-Tryptophan + D-Glyceraldehyde 3-phosphate + H2O (R02722, EC 4.2.1.20). Catalysed by tryptophan synthase alpha chain: trpA (NLJ82_06445); tryptophan synthase beta chain: trpB (NLJ82_06440).

Reaction sequence 9:
Step 1: Acetyl-CoA + Oxaloacetate <=> Citrate. Citrate + CoA <=> Acetyl-CoA + H2O + Oxaloacetate (R00351, EC 2.3.3.1, 2.3.3.5). Catalysed by citrate synthase: mmgD (NLJ82_11310), citZ (NLJ82_22470).
Step 2: Citrate <=> cis-Aconitate. Citrate <=> cis-Aconitate + H2O (R01325, EC 4.2.1.3). Catalysed by aconitate hydratase: acnA (NLJ82_17085).
Step 3: cis-Aconitate <=> Isocitrate. Isocitrate <=> cis-Aconitate + H2O (R01900, EC 4.2.1.3). Catalysed by aconitate hydratase: acnA.
Step 4: Isocitrate <=> Glyoxylate. Isocitrate <=> Succinate + Glyoxylate (R00479, EC 4.1.3.1). Catalysed by isocitrate/methylisocitrate lyase: aceA (NLJ82_05880).
Step 5: Acetyl-CoA + Glyoxylate <=> (S)-Malate. (S)-Malate + CoA <=> Acetyl-CoA + H2O + Glyoxylate (R00472, EC 2.3.3.9). Catalysed by malate synthase: aceB (NLJ82_05875).
Step 6: (S)-Malate <=> Oxaloacetate. (S)-Malate + NAD+ <=> Oxaloacetate + NADH + H+ (R00342, EC 1.1.1.37). Catalysed by malate dehydrogenase: mdh (NLJ82_22460).

Reaction sequence 10:
Step 1: L-Aspartate <=> 4-Phospho-L-aspartate. Reaction R00480 (NLJ82_09060, dapG), as in step 1 of reaction sequence 4.
Step 2: 4-Phospho-L-aspartate <=> L-Aspartate 4-semialdehyde. Reaction R02291 (NLJ82_11705, asd), as in step 2 of reaction sequence 4.
Step 3: L-Aspartate 4-semialdehyde <=> L-Homoserine. L-Homoserine + NAD+ <=> L-Aspartate 4-semialdehyde + NADH + H+ (R01773, EC 1.1.1.3). Catalysed by homoserine dehydrogenase: NLJ82_09735, NLJ82_12365, NLJ82_26660. Alternatively: L-Homoserine + NADP+ <=> L-Aspartate 4-semialdehyde + NADPH + H+ (R01775, EC 1.1.1.3). Catalysed by homoserine dehydrogenase: NLJ82_09735, NLJ82_12365, NLJ82_26660.
Step 4: L-Homoserine <=> O-Phospho-L-homoserine. ATP + L-Homoserine <=> ADP + O-Phospho-L-homoserine (R01771, EC 2.7.1.39). Catalysed by homoserine kinase: thrB (NLJ82_09745).
Step 5: O-Phospho-L-homoserine <=> L-Threonine. O-Phospho-L-homoserine + H2O <=> L-Threonine + Orthophosphate (R01466, EC 4.2.3.1). Catalysed by threonine synthase: thrC (NLJ82_09740).

Reaction sequence 11:
Step 1: L-Valine <=> 3-Methyl-2-oxobutanoic acid. Reaction R01214 (ilvE), as in step 5 of reaction sequence 1.
Step 2: 3-Methyl-2-oxobutanoic acid <=> 2-Dehydropantoate. 5,10-Methylenetetrahydrofolate + 3-Methyl-2-oxobutanoic acid + H2O <=> Tetrahydrofolate + 2-Dehydropantoate (R01226, EC 2.1.2.11). Catalysed by 3-methyl-2-oxobutanoate hydroxymethyltransferase: panB (NLJ82_07970).
Step 3: 2-Dehydropantoate <=> (R)-Pantoate. (R)-Pantoate + NADP+ <=> 2-Dehydropantoate + NADPH + H+ (R02472, EC 1.1.1.169). Catalysed by 2-dehydropantoate 2-reductase: panE (NLJ82_09355), panE (NLJ82_19000).
Step 4: New starting compound: L-Aspartate <=> beta-Alanine. L-Aspartate <=> beta-Alanine + CO2 (R00489, EC 4.1.1.11). Catalysed by aspartate 1-decarboxylase: panD (NLJ82_07980).
Step 5: (R)-Pantoate + beta-Alanine <=> Pantothenate. ATP + (R)-Pantoate + beta-Alanine <=> AMP + Diphosphate + Pantothenate (R02473, EC 6.3.2.1). Catalysed by pantoate--beta-alanine ligase: panC (NLJ82_07975).

Reaction sequence 12:
Step 1: 3-Methyl-2-oxobutanoic acid + Acetyl-CoA <=> alpha-Isopropylmalate. alpha-Isopropylmalate + CoA <=> Acetyl-CoA + 3-Methyl-2-oxobutanoic acid + H2O (R01213, EC 2.3.3.13). Catalysed by 2-isopropylmalate synthase: leuA (NLJ82_07275).
Step 2: alpha-Isopropylmalate <=> (2R,3S)-3-Isopropylmalate. alpha-Isopropylmalate <=> 2-Isopropylmaleate + H2O (R03968, EC 4.2.1.33). Catalysed by 3-isopropylmalate/(R)-2-methylmalate dehydratase large subunit: leuC (NLJ82_07285); 3-isopropylmalate/(R)-2-methylmalate dehydratase small subunit: leuD (NLJ82_07290). Then: (2R,3S)-3-Isopropylmalate <=> 2-Isopropylmaleate + H2O (R04001, EC 4.2.1.33). Catalysed by 3-isopropylmalate/(R)-2-methylmalate dehydratase large subunit: leuC; 3-isopropylmalate/(R)-2-methylmalate dehydratase small subunit: leuD.
Step 3: (2R,3S)-3-Isopropylmalate => 4-Methyl-2-oxopentanoate. (2R,3S)-3-Isopropylmalate + NAD+ <=> (2S)-2-Isopropyl-3-oxosuccinate + NADH + H+ (R04426, EC 1.1.1.85). Catalysed by 3-isopropylmalate dehydrogenase: leuB (NLJ82_07280). Then: 4-Methyl-2-oxopentanoate + CO2 <=> (2S)-2-Isopropyl-3-oxosuccinate (R01652). Non-enzymatic.

Reaction sequence 13 (genes listed for only part of it):
Step 1: D-Glucose 1-phosphate <=> dTDP-glucose. Reaction R02328.
Step 2: dTDP-glucose <=> dTDP-4-oxo-6-deoxy-D-glucose. dTDP-glucose <=> dTDP-4-oxo-6-deoxy-D-glucose + H2O (R06513, EC 4.2.1.46). Catalysed by dTDP-glucose 4,6-dehydratase: rfbB (NLJ82_06330).
Step 3: dTDP-4-oxo-6-deoxy-D-glucose <=> dTDP-4-dehydro-beta-L-rhamnose (R06514, EC 5.1.3.13). Catalysed by dTDP-4-dehydrorhamnose 3,5-epimerase: rfbC (NLJ82_06325).
Step 4: dTDP-4-dehydro-beta-L-rhamnose <=> dTDP-L-rhamnose. dTDP-L-rhamnose + NADP+ <=> dTDP-4-dehydro-beta-L-rhamnose + NADPH + H+ (R02777, EC 1.1.1.133). Catalysed by dTDP-4-dehydrorhamnose reductase: rfbD (NLJ82_06335).

Reaction sequence 14:
Step 1: L-Serine <=> O-Acetyl-L-serine. L-Serine + Acetyl-CoA <=> O-Acetyl-L-serine + CoA (R00586, EC 2.3.1.30). Catalysed by serine O-acetyltransferase: cysE (NLJ82_00560).
Step 2: O-Acetyl-L-serine + Hydrogen sulfide <=> L-Cysteine. O-Acetyl-L-serine + Hydrogen sulfide <=> L-Cysteine + Acetate (R00897, EC 2.5.1.47). Catalysed by cysteine synthase: cysK (NLJ82_00385), cysK (NLJ82_09165).

Reaction sequence 15 (genes listed for only part of it):
Step 1: L-Glutamate <=> L-Glutamyl-tRNA(Glu). Reaction R05578.
Step 2: L-Glutamyl-tRNA(Glu) <=> (S)-4-Amino-5-oxopentanoate. L-Glutamyl-tRNA(Glu) + NADPH + H+ <=> (S)-4-Amino-5-oxopentanoate + tRNA(Glu) + NADP+ (R04109, EC 1.2.1.70). Catalysed by glutamyl-tRNA reductase: hemA (NLJ82_21720).
Step 3: (S)-4-Amino-5-oxopentanoate <=> 5-Aminolevulinate. 5-Aminolevulinate <=> (S)-4-Amino-5-oxopentanoate (R02272, EC 5.4.3.8). Catalysed by glutamate-1-semialdehyde 2,1-aminomutase: hemL (NLJ82_02800), hemL (NLJ82_21695).
Step 4: 5-Aminolevulinate <=> Porphobilinogen. 2 5-Aminolevulinate <=> Porphobilinogen + 2 H2O (R00036, EC 4.2.1.24). Catalysed by porphobilinogen synthase: hemB (NLJ82_21700).
Step 5: Porphobilinogen <=> Hydroxymethylbilane. 4 Porphobilinogen + H2O <=> Hydroxymethylbilane + 4 Ammonia (R00084, EC 2.5.1.61). Catalysed by hydroxymethylbilane synthase: hemC (NLJ82_21710).
Step 6: Hydroxymethylbilane <=> Uroporphyrinogen III. Hydroxymethylbilane <=> Uroporphyrinogen III + H2O (R03165, EC 4.2.1.75). Catalysed by uroporphyrinogen-III synthase: hemD (NLJ82_21705).
Step 7: Uroporphyrinogen III <=> Coproporphyrinogen III. Uroporphyrinogen III <=> Coproporphyrinogen III + 4 CO2 (R03197, EC 4.1.1.37). Catalysed by uroporphyrinogen decarboxylase: hemE (NLJ82_05595).
Step 8: Coproporphyrinogen III <=> Protoporphyrinogen IX. Reaction R03220 or R06895.
Step 9: Protoporphyrinogen IX <=> Protoporphyrin. Protoporphyrinogen IX + 3 Oxygen <=> Protoporphyrin + 3 Hydrogen peroxide (R03222, EC 1.3.3.4). Catalysed by protoporphyrinogen/coproporphyrinogen III oxidase: hemY (NLJ82_05605).
Step 10: Protoporphyrin <=> Heme. Protoporphyrin + Fe2+ <=> Heme + 2 H+ (R00310, EC 4.98.1.1). Catalysed by protoporphyrin/coproporphyrin ferrochelatase: hemH (NLJ82_05600), hemH (NLJ82_06005).

Reaction sequence 16 (genes listed for only part of it):
Step 1: Ammonia <=> L-Glutamine. ATP + L-Glutamate + Ammonia <=> ADP + Orthophosphate + L-Glutamine (R00253, EC 6.3.1.2). Catalysed by glutamine synthetase: glnA (NLJ82_17855).
Step 2: L-Glutamine <=> Carbamoyl phosphate. 2 ATP + L-Glutamine + HCO3- + H2O <=> 2 ADP + Orthophosphate + L-Glutamate + Carbamoyl phosphate (R00575, EC 6.3.5.5). Catalysed by carbamoyl-phosphate synthase large subunit: carB (NLJ82_18830).
Step 3: Carbamoyl phosphate <=> L-Citrulline. Carbamoyl phosphate + L-Ornithine <=> Orthophosphate + L-Citrulline (R01398, EC 2.1.3.3). Catalysed by ornithine carbamoyltransferase: argF (NLJ82_20085).
Step 4: L-Citrulline <=> N-(L-Arginino)succinate. ATP + L-Citrulline + L-Aspartate <=> AMP + Diphosphate + N-(L-Arginino)succinate (R01954, EC 6.3.4.5). Catalysed by argininosuccinate synthase: argG (NLJ82_22700).
Step 5: N-(L-Arginino)succinate <=> L-Arginine. N-(L-Arginino)succinate <=> Fumarate + L-Arginine (R01086, EC 4.3.2.1). Catalysed by argininosuccinate lyase: argH (NLJ82_16755), argH (NLJ82_22695).
Step 6: L-Arginine <=> CO2 + Ammonia. Reaction R13308.

Reaction sequence 17:
Step 1: Dimethylallyl diphosphate + Isopentenyl diphosphate <=> Geranyl diphosphate. Dimethylallyl diphosphate + Isopentenyl diphosphate <=> Diphosphate + Geranyl diphosphate (R01658, EC 2.5.1.1). Catalysed by geranylgeranyl diphosphate synthase, type II: ispA (NLJ82_20315).
Step 2: Geranyl diphosphate + Isopentenyl diphosphate <=> trans,trans-Farnesyl diphosphate. Geranyl diphosphate + Isopentenyl diphosphate <=> Diphosphate + trans,trans-Farnesyl diphosphate (R02003, EC 2.5.1.10). Catalysed by geranylgeranyl diphosphate synthase, type II: ispA.
Step 3: trans,trans-Farnesyl diphosphate + Isopentenyl diphosphate <=> Geranylgeranyl diphosphate. trans,trans-Farnesyl diphosphate + Isopentenyl diphosphate <=> Diphosphate + Geranylgeranyl diphosphate (R02061, EC 2.5.1.29). Catalysed by geranylgeranyl diphosphate synthase, type II: ispA.

Reaction sequence 18 (genes listed for only part of it):
Step 1: D-Glucose 1-phosphate <=> ADP-glucose. ATP + D-Glucose 1-phosphate <=> Diphosphate + ADP-glucose (R00948, EC 2.7.7.27). Catalysed by glucose-1-phosphate adenylyltransferase: glgD (NLJ82_23895), glgC (NLJ82_23900).
Step 2: ADP-glucose <=> Amylose. ADP-glucose + Amylose <=> ADP + Amylose (R02421, EC 2.4.1.21). Catalysed by starch synthase: glgA (NLJ82_23890).
Step 3: Amylose <=> Starch (R02110, EC 2.4.1.18). Catalysed by 1,4-alpha-glucan branching enzyme: glgB (NLJ82_23905).
Step 4: Starch <=> Maltodextrin. Reaction R11261.
Step 5: Maltodextrin <=> 1-alpha-D-[(1->4)-alpha-D-Glucosyl](n-1)-alpha-D-glucopyranoside. Reaction R01824.
Step 6: 1-alpha-D-[(1->4)-alpha-D-Glucosyl](n-1)-alpha-D-glucopyranoside <=> alpha,alpha-Trehalose. Reaction R11256.

Further reactions:
3-Oxo-OPC8-CoA <=> OPC6-CoA. OPC6-CoA + Acetyl-CoA <=> CoA + 3-Oxo-OPC8-CoA (R07891, EC 2.3.1.16). Catalysed by acetyl-CoA acyltransferase: NLJ82_24590.
3-Oxo-OPC6-CoA <=> OPC4-CoA. OPC4-CoA + Acetyl-CoA <=> CoA + 3-Oxo-OPC6-CoA (R07895, EC 2.3.1.16). Catalysed by acetyl-CoA acyltransferase: NLJ82_24590.
3-Oxo-OPC4-CoA <=> (+)-7-Isojasmonic acid CoA. (+)-7-Isojasmonic acid CoA + Acetyl-CoA <=> CoA + 3-Oxo-OPC4-CoA (R07899, EC 2.3.1.16). Catalysed by acetyl-CoA acyltransferase: NLJ82_24590.
Acetyl-CoA <=> Acetoacetyl-CoA. 2 Acetyl-CoA <=> CoA + Acetoacetyl-CoA (R00238, EC 2.3.1.16, 2.3.1.9). Catalysed by acetyl-CoA C-acetyltransferase: NLJ82_17165, NLJ82_19550, NLJ82_26365; acetyl-CoA acyltransferase: NLJ82_24590.
2-Phosphoglycolate <=> Glycolate. 2-Phosphoglycolate + H2O <=> Glycolate + Orthophosphate (R01334, EC 3.1.3.18). Catalysed by phosphoglycolate phosphatase: NLJ82_01890, NLJ82_10730, NLJ82_10785.
Glycolate + Oxygen <=> Glyoxylate + Hydrogen peroxide (R00475, EC 1.1.3.15). Catalysed by glycolate dehydrogenase FAD-linked subunit: glcD (NLJ82_06765); glycolate dehydrogenase iron-sulfur subunit: NLJ82_06760.
Hydrogen peroxide <=> Oxygen. 2 Hydrogen peroxide <=> Oxygen + 2 H2O (R00009, EC 1.11.1.6). Catalysed by catalase: NLJ82_04550, katB (NLJ82_06010), NLJ82_14165, NLJ82_14795.
Glycine <=> L-Serine. 5,10-Methylenetetrahydrofolate + Glycine + H2O <=> Tetrahydrofolate + L-Serine (R00945, EC 2.1.2.1). Catalysed by glycine hydroxymethyltransferase: glyA (NLJ82_26225).
Hydroxypyruvate <=> D-Glycerate. D-Glycerate + NAD+ <=> Hydroxypyruvate + NADH + H+ (R01388, EC 1.1.1.81). Catalysed by glyoxylate/hydroxypyruvate/2-ketogluconate reductase: NLJ82_24090.
Hydroxypyruvate <=> D-Glycerate. D-Glycerate + NADP+ <=> Hydroxypyruvate + NADPH + H+ (R01392, EC 1.1.1.79, 1.1.1.81). Catalysed by glyoxylate/hydroxypyruvate/2-ketogluconate reductase: NLJ82_24090.
Glycine <=> Ammonia. Glycine + Tetrahydrofolate + NAD+ <=> 5,10-Methylenetetrahydrofolate + Ammonia + CO2 + NADH + H+ (R01221, EC 1.4.1.27). Catalysed by glycine cleavage system P protein (glycine dehydrogenase) subunit 1: gcvPA (NLJ82_20550); glycine cleavage system P protein (glycine dehydrogenase) subunit 2: gcvPB (NLJ82_20545); dihydrolipoyl dehydrogenase: lpdA (NLJ82_13035), lpdA (NLJ82_19260), lpdA (NLJ82_20245); glycine cleavage system T protein (aminomethyltransferase): gcvT (NLJ82_20555); glycine cleavage system H protein: gcvH (NLJ82_24505).
2-Methoxy-6-all-trans-polyprenyl-1,4-benzoquinol <=> 5-Methoxy-2-methyl-3-(all-trans-polyprenyl)benzene-1,4-diol. S-Adenosyl-L-methionine + 2-Methoxy-6-all-trans-polyprenyl-1,4-benzoquinol <=> S-Adenosyl-L-homocysteine + 5-Methoxy-2-methyl-3-(all-trans-polyprenyl)benzene-1,4-diol (R09737, EC 2.1.1.201). Catalysed by demethylmenaquinone methyltransferase / 2-methoxy-6-polyprenyl-1,4-benzoquinol methylase: menG.
D-Fructose 6-phosphate <=> D-Mannose 6-phosphate. D-Mannose 6-phosphate <=> D-Fructose 6-phosphate (R00772, EC 5.3.1.8). Catalysed by mannose-6-phosphate isomerase: manA (NLJ82_25905), manA (NLJ82_25975).
L-Galactose <=> L-Galactono-1,4-lactone. L-Galactose + NAD+ <=> L-Galactono-1,4-lactone + NADH + H+ (R07675, EC 1.1.1.122). Catalysed by D-threo-aldose 1-dehydrogenase: NLJ82_16095.
Uroporphyrinogen III <=> Precorrin 2. 2 S-Adenosyl-L-methionine + Uroporphyrinogen III <=> 2 S-Adenosyl-L-homocysteine + Precorrin 2 (R03194, EC 2.1.1.107). Catalysed by uroporphyrin-III C-methyltransferase: cobA (NLJ82_07405).
Anthraniloyl-CoA <=> 2-Methylquinolin-4-ol. Anthraniloyl-CoA + 2 Malonyl-CoA <=> 2-Methylquinolin-4-ol + 3 CO2 + 3 CoA (R12049, EC 2.3.1.-). Catalysed by acyl carrier protein: acpP (NLJ82_18640).
Indoleglycerol phosphate <=> Indole. Indoleglycerol phosphate <=> Indole + D-Glyceraldehyde 3-phosphate (R02340, EC 4.2.1.20). Catalysed by tryptophan synthase alpha chain: trpA; tryptophan synthase beta chain: trpB.
L-Methionine <=> S-Adenosyl-L-methionine. Orthophosphate + Diphosphate + S-Adenosyl-L-methionine <=> ATP + L-Methionine + H2O (R00177, EC 2.5.1.6). Catalysed by S-adenosylmethionine synthetase: metK (NLJ82_23380).
L-4-Hydroxyphenylglycine + L-Arginine + L-Serine <=> Nocardicin G. 5 ATP + 3 L-4-Hydroxyphenylglycine + L-Arginine + L-Serine + H2O <=> 5 AMP + 5 Diphosphate + Nocardicin G + L-4-Hydroxyphenylglycyl-L-arginine (R10880). Catalysed by MbtH protein: NLJ82_11420.
Prephenate <=> Phenylpyruvate. Prephenate <=> Phenylpyruvate + H2O + CO2 (R01373, EC 4.2.1.51). Catalysed by prephenate dehydratase: pheA (NLJ82_21565).
Phenylpyruvate <=> L-Phenylalanine. L-Phenylalanine + 2-Oxoglutarate <=> Phenylpyruvate + L-Glutamate (R00694, EC 2.6.1.1, 2.6.1.9). Catalysed by aspartate aminotransferase: aspB (NLJ82_08000); histidinol-phosphate aminotransferase: hisC.
L-Arogenate <=> L-Phenylalanine. L-Arogenate <=> L-Phenylalanine + H2O + CO2 (R00691, EC 4.2.1.51). Catalysed by prephenate dehydratase: pheA.
L-Glutamate + L-Cysteine => gamma-L-Glutamyl-L-cysteine. ATP + L-Glutamate + L-Cysteine <=> ADP + Orthophosphate + gamma-L-Glutamyl-L-cysteine (R00894, EC 6.3.2.2). Catalysed by glutamate---cysteine ligase: gshAB (NLJ82_27665).
trans,trans-Farnesyl diphosphate <=> di-trans,poly-cis-Undecaprenyl diphosphate. trans,trans-Farnesyl diphosphate + 8 Isopentenyl diphosphate <=> di-trans,poly-cis-Undecaprenyl diphosphate + 8 Diphosphate (R06447, EC 2.5.1.31). Catalysed by undecaprenyl diphosphate synthase: uppS (NLJ82_18505).
trans,trans-Farnesyl diphosphate <=> all-trans-Heptaprenyl diphosphate. trans,trans-Farnesyl diphosphate + 4 Isopentenyl diphosphate <=> all-trans-Heptaprenyl diphosphate + 4 Diphosphate (R09247, EC 2.5.1.30). Catalysed by heptaprenyl diphosphate synthase component 1: NLJ82_07830; heptaprenyl diphosphate synthase component 2: hepT (NLJ82_07840).
Acyl-carrier protein + Malonyl-CoA <=> Malonyl-[acyl-carrier protein]. Malonyl-CoA + Acyl-carrier protein <=> CoA + Malonyl-[acyl-carrier protein] (R01626, EC 2.3.1.39). Catalysed by [acyl-carrier-protein] S-malonyltransferase: fabD (NLJ82_18650).
Acetyl-CoA <=> Malonyl-CoA. ATP + Acetyl-CoA + HCO3- <=> ADP + Orthophosphate + Malonyl-CoA (R00742, EC 6.4.1.2). Catalysed by acetyl-CoA carboxylase, biotin carboxylase subunit: NLJ82_12070, accC (NLJ82_20345); acetyl-CoA carboxylase carboxyl transferase subunit alpha: accA (NLJ82_22500); acetyl-CoA carboxylase carboxyl transferase subunit beta: accD (NLJ82_22505); acetyl-CoA carboxylase biotin carboxyl carrier protein: NLJ82_12075, accB (NLJ82_20350).

Name of this pathway: Biosynthesis of secondary metabolites - Bacillus paranthracis
KEGG pathway bpan01110
Class: Pathway map
